Pathway: Naphthalene degradation - Yersinia hibernica LC20
KEGG pathway yel00626
Organism: Yersinia hibernica LC20 (Prokaryotes > Bacteria > Enterobacteria > Yersinia)
The steps and any description are KEGG's general ones. This genome's genes are matched to them by orthology.
Class: Metabolism > Xenobiotics biodegradation and metabolism

## Reactions
1-Hydroxymethylnaphthalene => 1-Naphthaldehyde. 1-Hydroxymethylnaphthalene + NAD+ <=> 1-Naphthaldehyde + NADH + H+ (R06917, EC 1.1.1.1). Catalysed by S-(hydroxymethyl)glutathione dehydrogenase / alcohol dehydrogenase: LC20_07335; acetaldehyde dehydrogenase / alcohol dehydrogenase: LC20_02542.
(2-Naphthyl)methanol => 2-Naphthaldehyde. (2-Naphthyl)methanol + NAD+ <=> 2-Naphthaldehyde + NADH + H+ (R06927, EC 1.1.1.1). Catalysed by S-(hydroxymethyl)glutathione dehydrogenase / alcohol dehydrogenase: LC20_07335; acetaldehyde dehydrogenase / alcohol dehydrogenase: LC20_02542.

## Compounds on the reference map, across all species
Catechol; Succinyl-CoA; 2,5-Dihydroxybenzoate; Salicylate; Naphthalene; (2-Naphthyl)methanol; 2,3-Dihydroxytoluene; Naphthalene-1,2-diol; 1-Hydroxy-2-naphthoate; cis-1,2-Dihydronaphthalene-1,2-diol; Salicylaldehyde; trans-o-Hydroxybenzylidenepyruvate; 2-Hydroxychromene-2-carboxylate; 4-Methylcatechol; 1-Methylnaphthalene; cis-1,2-Dihydroxy-1,2-dihydro-8-methylnaphthalene; 1,2-Dihydroxy-8-methylnaphthalene; 2-Hydroxy-8-methylchromene-2-carboxylate; 2-Hydroxy-3-methylbenzalpyruvate; 3-Methylsalicylaldehyde; 3-Methylsalicylate; 1-Hydroxymethylnaphthalene; 1-Naphthaldehyde; 1-Naphthoic acid; cis-1,2-Dihydroxy-1,2-dihydro-8-carboxynaphthalene; 1,2-Dihydroxy-8-carboxynaphthalene; 2-Carboxy-2-hydroxy-8-carboxychromene; 2-Hydroxy-3-carboxybenzalpyruvate; 3-Formylsalicylic acid; 2-Hydroxyisophthalic acid; 2-Methylnaphthalene; 2-Naphthaldehyde; 4-Formylsalicylic acid; 2-Naphthoic acid; cis-1,2-Dihydroxy-1,2-dihydro-7-methylnaphthalene; 4-Methylsalicylate; cis-1,2-Dihydroxy-1,2-dihydro-7-hydroxymethylnaphthalene; 1,2-Dihydroxy-7-hydroxymethylnaphthalene; 2-Hydroxy-7-hydroxymethylchromene-2-carboxylate; 2-Hydroxy-4-hydroxymethylbenzalpyruvate; 4-Hydroxymethylsalicylaldehyde; 4-Hydroxymethylsalicylate; 4-Hydroxymethylcatechol; 5,6,7,8-Tetrahydro-2-naphthoic acid; cis-2-Carboxycyclohexyl-acetic acid; Decahydro-2-naphthoic acid; Tetralin; 2-Naphtylmethylsuccinic acid; Naphthyl-2-methyl-succinyl-CoA; Naphthyl-2-methylene-succinyl-CoA; Naphthyl-2-hydroxymethyl-succinyl CoA; Naphthyl-2-oxomethyl-succinyl-CoA; 2-Naphthoyl-CoA; 1,6-Naphthalenedisulfonic acid; 2,6-Naphthalenedisulfonic acid; 1,2-Dihydroxynaphthalene-6-sulfonate; (Z)-4-(2-Hydroxy-5-sulfonatophenyl)-2-oxo-3-butenoate; 5-Sulfosalicylate; 1-Naphthalenesulfonic acid; 2-Naphthalenesulfonic acid

## Related pathways
Tyrosine metabolism; Benzoate degradation
